One subsystem of Lreu_ATCC53608 (Lactobacillus_reuteri_MM41A_GEM), a genome-scale metabolic model of Limosilactobacillus reuteri: 4 reactions and 8 genes.
The model file names no subsystems; reactions are grouped by the subsystem or pathway that their identifiers have in BiGG, VMH, KEGG or MetaCyc, so a group may be only a fragment of its pathway.

reaction | equation | compartment | EC | gene rule | PMID
L-cysteine sulfinic acid desulfurase | 3-Sulfino-L-alanine + 2 H+ → L-Alanine + Sulfur dioxide | cytosol | 4.1.1.12, 4.4.1.1 | b2810_missing or LRATCC53608_RS05445 | -
sulfite reductase (Flavodoxin) | 5 H+ + 3 NADPH + Sulfite → 3 H2O + Hydrogen sulfide + 3 NADP+ | cytosol | 1.8.1.2 | LRATCC53608_RS05185 | -
Cysteine synthase | O-Acetyl-L-serine + Hydrogen sulfide → Acetate + L-Cysteine + H+ | cytosol | 2.5.1.47, 2.5.1.65 | ((LRATCC53608_RS02205 or LLMG_RS08910_missing) or (b2421_missing or LRATCC53608_RS02205)) or (LRATCC53608_RS02205 or LAR_RS09480_missing) | -
Cysteine Desulfhydrase | L-Cysteine + H2O → Hydrogen sulfide + Ammonium + Pyruvate | cytosol | 4.4.1.1, 4.4.1.28, 4.4.1.8 | LRATCC53608_RS08375 | -

Subsystem: Cysteine Metabolism